One subsystem of Synechocystis sp. PCC 6803 (krotlkpt/syn6803), a genome-scale metabolic model of Synechocystis sp. PCC 6803: 3 reactions and 3 genes.
The model file names no subsystems; reactions are grouped by the subsystem or pathway that their identifiers have in BiGG, VMH, KEGG or MetaCyc, so a group may be only a fragment of its pathway.

1. Asparagine synthase (glutamine-hydrolysing), EC 6.3.5.4
   ATP + L-Aspartate + L-Glutamine + H2O => AMP + Diphosphate + L-Asparagine + L-Glutamate + H+  (cytosol)
   KEGG R00578; MetaNetX MNXR153021

2. Aspartate transaminase, EC 2.6.1.1
   L-Aspartate + 2-Oxoglutarate <=> Oxaloacetate + L-Glutamate  (cytosol)
   Genes: sll0402 or slr0036
   KEGG R00355; MetaNetX MNXR192556

3. Alanine racemase, EC 5.1.1.1
   L-Alanine <=> D-Alanine  (cytosol)
   Genes: slr0827
   KEGG R00401; MetaNetX MNXR95693

Genes: slr0827, sll0402, slr0036

Subsystem: Alanine and Aspartate Metabolism